Alanine, aspartate and glutamate metabolism - Actinomyces sp. HMT897
KEGG pathway acth00250
Organism: Actinomyces sp. HMT897 (Prokaryotes > Bacteria > Actinomycetota > Actinomyces)
Genes are placed on KEGG's reference pathway by orthology. The organism may not use every step.
Only part of this genome's gene assignments is listed here.
Class: Metabolism > Amino acid metabolism

## Reactions
  Succinate semialdehyde => Succinate. Succinate semialdehyde + NAD+ + H2O <=> Succinate + NADH + H+ (R00713, EC 1.2.1.16). Catalysed by succinate-semialdehyde dehydrogenase / glutarate-semialdehyde dehydrogenase: JJJ15_12265.
  Succinate semialdehyde => Succinate. Succinate semialdehyde + NADP+ + H2O <=> Succinate + NADPH + H+ (R00714, EC 1.2.1.16, 1.2.1.79). Catalysed by succinate-semialdehyde dehydrogenase / glutarate-semialdehyde dehydrogenase: JJJ15_12265.
  L-Glutamate <=> Ammonia + 2-Oxoglutarate. L-Glutamate + NADP+ + H2O <=> 2-Oxoglutarate + Ammonia + NADPH + H+ (R00248, EC 1.4.1.4). Catalysed by glutamate dehydrogenase (NADP+): gdhA (JJJ15_09095).
  L-Glutamate => L-Glutamine. ATP + L-Glutamate + Ammonia <=> ADP + Orthophosphate + L-Glutamine (R00253, EC 6.3.1.2). Catalysed by glutamine synthetase: glnA (JJJ15_01440), glnA (JJJ15_01470), JJJ15_05980.
  L-Glutamine => Ammonia + L-Glutamate. L-Glutamine + H2O <=> L-Glutamate + Ammonia (R00256, EC 3.5.1.2, 6.3.5.5). Catalysed by carbamoyl-phosphate synthase large subunit: carB (JJJ15_00945); carbamoyl-phosphate synthase small subunit: carA (JJJ15_00950); phosphoribosylformylglycinamidine synthase subunit PurQ / glutaminase: purQ (JJJ15_09005).
  L-Glutamine => Carbamoyl phosphate. 2 ATP + L-Glutamine + HCO3- + H2O <=> 2 ADP + Orthophosphate + L-Glutamate + Carbamoyl phosphate (R00575, EC 6.3.5.5). Catalysed by carbamoyl-phosphate synthase large subunit: carB; carbamoyl-phosphate synthase small subunit: carA.
  L-Glutamine => D-Glucosamine 6-phosphate. L-Glutamine + D-Fructose 6-phosphate <=> L-Glutamate + D-Glucosamine 6-phosphate (R00768, EC 2.6.1.16). Catalysed by glutamine---fructose-6-phosphate transaminase (isomerizing): glmS (JJJ15_04125).
  L-Glutamine => 5-Phosphoribosylamine. 5-Phosphoribosylamine + Diphosphate + L-Glutamate <=> L-Glutamine + 5-Phospho-alpha-D-ribose 1-diphosphate + H2O (R01072, EC 2.4.2.14). Catalysed by amidophosphoribosyltransferase: purF (JJJ15_09125).
  (S)-1-Pyrroline-5-carboxylate <=> L-Glutamate. (S)-1-Pyrroline-5-carboxylate + NAD+ + 2 H2O <=> L-Glutamate + NADH + H+ (R00707, EC 1.2.1.88). Catalysed by RHH-type transcriptional regulator, proline utilization regulon repressor / proline dehydrogenase / delta 1-pyrroline-5-carboxylate dehydrogenase: JJJ15_00145.
  (S)-1-Pyrroline-5-carboxylate <=> L-Glutamate. (S)-1-Pyrroline-5-carboxylate + NADP+ + 2 H2O <=> L-Glutamate + NADPH + H+ (R00708, EC 1.2.1.88). Catalysed by RHH-type transcriptional regulator, proline utilization regulon repressor / proline dehydrogenase / delta 1-pyrroline-5-carboxylate dehydrogenase: JJJ15_00145.
  Pyruvate => L-Alanine. L-Alanine + NAD+ + H2O <=> Pyruvate + Ammonia + NADH + H+ (R00396, EC 1.4.1.1). Catalysed by alanine dehydrogenase: ald (JJJ15_03820).
  L-Aspartate <=> Oxaloacetate. L-Aspartate + 2-Oxoglutarate <=> Oxaloacetate + L-Glutamate (R00355, EC 2.6.1.1). Catalysed by aspartate aminotransferase: JJJ15_04730.
  L-Asparagine => L-Aspartate. L-Asparagine + H2O <=> L-Aspartate + Ammonia (R00485, EC 3.5.1.1). Catalysed by L-asparaginase: JJJ15_05905.
  L-Aspartate => Fumarate. L-Aspartate <=> Fumarate + Ammonia (R00490, EC 4.3.1.1). Catalysed by aspartate ammonia-lyase: aspA (JJJ15_01835).
  L-Aspartate => N6-(1,2-Dicarboxyethyl)-AMP. GTP + IMP + L-Aspartate <=> GDP + Orthophosphate + N6-(1,2-Dicarboxyethyl)-AMP (R01135, EC 6.3.4.4). Catalysed by adenylosuccinate synthase: JJJ15_08930.
  L-Aspartate => N-Carbamoyl-L-aspartate. Carbamoyl phosphate + L-Aspartate <=> Orthophosphate + N-Carbamoyl-L-aspartate (R01397, EC 2.1.3.2). Catalysed by aspartate carbamoyltransferase catalytic subunit: JJJ15_00960.
  L-Aspartate => N-(L-Arginino)succinate. ATP + L-Citrulline + L-Aspartate <=> AMP + Diphosphate + N-(L-Arginino)succinate (R01954, EC 6.3.4.5). Catalysed by argininosuccinate synthase: JJJ15_12535.
  N-(L-Arginino)succinate => Fumarate. N-(L-Arginino)succinate <=> Fumarate + L-Arginine (R01086, EC 4.3.2.1). Catalysed by argininosuccinate lyase: argH (JJJ15_12555).
